53345.74 (emmamglass/PATHGENN): Thiamine metabolism
Organism: Enterococcus durans
7 reactions and 5 genes.
The model file names no subsystems; reactions are grouped by the subsystem or pathway that their identifiers have in BiGG, VMH, KEGG or MetaCyc, so a group may be only a fragment of its pathway.
Identifiers like edu:LIU_06145 are KEGG genes, often of other species, which seem to stand in for this genome's matching genes.

reaction | equation | compartment | EC | gene rule | PMID
Hydroxymethylpyrimidine Kinase (Phosphorylating) | Toxopyrimidine + ATP <-> ADP + H+ + 4-Amino-5-phosphomethyl-2-methylpyrimidine | cytosol | 2.7.1.49 | edu:LIU_06145 | -
Hydroxymethylpyrimidine Phosphokinase | 4-Amino-5-phosphomethyl-2-methylpyrimidine + ATP <-> 4-Amino-2-methyl-5-diphosphomethylpyrimidine + ADP | cytosol | 2.7.4.7 | edu:LIU_06145 | -
2-Methyl-4-Amino-5-Hydroxymethylpyrimidine-Diphosphate:4-Methyl-5-(2-Phosphoethyl)-Thiazole 2-Methyl-4-Aminopyridine-5-Methenyltransferase | 4-Methyl-5--2-phosphoethyl-thiazole + 4-Amino-2-methyl-5-diphosphomethylpyrimidine + H+ -> PPi + Thiamine phosphate | cytosol | 2.5.1.3 | - | -
Rxnqt-4191.D | Thiamine phosphate + H2O -> Thiamin + Phosphate + H+ | cytosol | 3.1.3.-, 3.1.3.100, 3.1.3.2 | edu:LIU_02230 or psuu:Psuf_007680 | -
Thiamine Pyrophosphokinase | ATP + Thiamin <-> AMP + TPP + H+ | cytosol | 2.7.6.2 | edu:LIU_02240 | -
Thiamin Diphosphate Phosphohydrolase | H2O + TPP <-> Phosphate + H+ + Thiamine phosphate | cytosol | 3.6.1.15 | edu:LIU_02230 or psuu:Psuf_007680 | -
1-Deoxy-D-Xylulose-5-Phosphate Synthase | Pyruvate + H+ + Glyceraldehyde3-phosphate -> 1-deoxy-D-xylulose5-phosphate + CO2 | cytosol | 2.2.1.7 | edu:LIU_08510 | -

Genes: edu:LIU_06145, edu:LIU_08510, edu:LIU_02230, psuu:Psuf_007680, edu:LIU_02240